Pathway: Microbial metabolism in diverse environments - Rickettsia prowazekii Dachau
KEGG pathway rpz01120
Organism: Rickettsia prowazekii Dachau (Prokaryotes > Bacteria > Alphaproteobacteria > Rickettsia)
The steps and any description are KEGG's general ones. This genome's genes are matched to them by orthology.
Class: Pathway map

## Phosphate acetyltransferase-acetate kinase pathway, acetyl-CoA => acetate (module M00579, complete in this genome)
1) Acetyl-CoA <=> Acetyl phosphate. Acetyl-CoA + Orthophosphate <=> CoA + Acetyl phosphate (R00230, EC 2.3.1.8). Catalysed by phosphate acetyltransferase: MA3_00530.
2) Acetyl phosphate <=> Acetate. ATP + Acetate <=> ADP + Acetyl phosphate (R00315, EC 2.7.2.1). Catalysed by acetate kinase: MA3_00535.

## CAM (Crassulacean acid metabolism), light (module M00169, complete in this genome)
1) (S)-Malate <=> Pyruvate + CO2. (S)-Malate + NADP+ <=> Pyruvate + CO2 + NADPH + H+ (R00216, EC 1.1.1.40). Catalysed by malate dehydrogenase (oxaloacetate-decarboxylating)(NADP+): MA3_01835.
2) Pyruvate <=> Phosphoenolpyruvate. ATP + Pyruvate + Orthophosphate <=> AMP + Phosphoenolpyruvate + Diphosphate (R00206, EC 2.7.9.1). Catalysed by pyruvate, orthophosphate dikinase: MA3_02400.

## Further reactions
* 3-Hydroxypropionyl-CoA <=> Propenoyl-CoA. 3-Hydroxypropionyl-CoA <=> Propenoyl-CoA + H2O (R03045, EC 4.2.1.17). Catalysed by 3-hydroxyacyl-CoA dehydrogenase / enoyl-CoA hydratase / 3-hydroxybutyryl-CoA epimerase: MA3_02710.
* Propanoyl-CoA <=> (S)-Methylmalonyl-CoA. ATP + Propanoyl-CoA + HCO3- <=> ADP + Orthophosphate + (S)-Methylmalonyl-CoA (R01859, EC 6.4.1.3). Catalysed by propionyl-CoA carboxylase alpha subunit: MA3_03005; propionyl-CoA carboxylase beta subunit: MA3_03010.
* Succinate <=> Fumarate. Quinone + Succinate <=> Hydroquinone + Fumarate (R02164, EC 1.3.5.1). Catalysed by succinate dehydrogenase flavoprotein subunit: sdhA (MA3_00625); succinate dehydrogenase iron-sulfur subunit: sdhB (MA3_00210); succinate dehydrogenase cytochrome b subunit: MA3_00615; succinate dehydrogenase membrane anchor subunit: MA3_00620.
* Fumarate <=> (S)-Malate. (S)-Malate <=> Fumarate + H2O (R01082, EC 4.2.1.2). Catalysed by fumarate hydratase, class II: fumC (MA3_03230).
* Crotonoyl-CoA <=> (S)-3-Hydroxybutanoyl-CoA. (S)-3-Hydroxybutanoyl-CoA <=> Crotonoyl-CoA + H2O (R03026, EC 4.2.1.17). Catalysed by 3-hydroxyacyl-CoA dehydrogenase / enoyl-CoA hydratase / 3-hydroxybutyryl-CoA epimerase: MA3_02710.
* (S)-3-Hydroxybutanoyl-CoA <=> Acetoacetyl-CoA. (S)-3-Hydroxybutanoyl-CoA + NAD+ <=> Acetoacetyl-CoA + NADH + H+ (R01975, EC 1.1.1.35). Catalysed by 3-hydroxyacyl-CoA dehydrogenase / enoyl-CoA hydratase / 3-hydroxybutyryl-CoA epimerase: MA3_02710.
* Acetoacetyl-CoA <=> Acetyl-CoA. 2 Acetyl-CoA <=> CoA + Acetoacetyl-CoA (R00238, EC 2.3.1.9). Catalysed by acetyl-CoA C-acetyltransferase: MA3_03605.
* Oxaloacetate <=> (S)-Malate. (S)-Malate + NAD+ <=> Oxaloacetate + NADH + H+ (R00342, EC 1.1.1.37). Catalysed by malate dehydrogenase: MA3_01850.
* Succinate <=> Succinyl-CoA. ATP + Succinate + CoA <=> ADP + Orthophosphate + Succinyl-CoA (R00405, EC 6.2.1.5). Catalysed by succinyl-CoA synthetase alpha subunit: MA3_02125; succinyl-CoA synthetase beta subunit: sucC (MA3_02130).
* Isocitrate <=> cis-Aconitate. Isocitrate <=> cis-Aconitate + H2O (R01900, EC 4.2.1.3). Catalysed by aconitate hydratase A / 2-methylisocitrate dehydratase: MA3_03910.
* cis-Aconitate <=> Citrate. Citrate <=> cis-Aconitate + H2O (R01325, EC 4.2.1.3). Catalysed by aconitate hydratase A / 2-methylisocitrate dehydratase: MA3_03910.
* Acetoacetyl-CoA <=> (R)-3-Hydroxybutanoyl-CoA. (R)-3-Hydroxybutanoyl-CoA + NADP+ <=> Acetoacetyl-CoA + NADPH + H+ (R01977, EC 1.1.1.36). Catalysed by acetoacetyl-CoA reductase: MA3_00165.
* Oxaloacetate + Acetyl-CoA <=> Citrate. Citrate + CoA <=> Acetyl-CoA + H2O + Oxaloacetate (R00351, EC 2.3.3.1). Catalysed by citrate synthase: gltA (MA3_04125).
* D-Ribose 5-phosphate <=> D-Ribulose 5-phosphate (R01056, EC 5.3.1.6). Catalysed by ribose 5-phosphate isomerase B: MA3_01470.
* Glycine <=> L-Serine. 5,10-Methylenetetrahydrofolate + Glycine + H2O <=> Tetrahydrofolate + L-Serine (R00945, EC 2.1.2.1). Catalysed by glycine hydroxymethyltransferase: glyA (MA3_03635).
* 5-Carboxy-2-pentenoyl-CoA <=> (3S)-3-Hydroxyadipyl-CoA. 5-Carboxy-2-pentenoyl-CoA + H2O <=> (3S)-3-Hydroxyadipyl-CoA (R06942, EC 4.2.1.17). Catalysed by 3-hydroxyacyl-CoA dehydrogenase / enoyl-CoA hydratase / 3-hydroxybutyryl-CoA epimerase: MA3_02710.
* (3S)-3-Hydroxyadipyl-CoA <=> 3-Oxoadipyl-CoA. (3S)-3-Hydroxyadipyl-CoA + NAD+ <=> 3-Oxoadipyl-CoA + NADH + H+ (R06941, EC 1.1.1.35). Catalysed by 3-hydroxyacyl-CoA dehydrogenase / enoyl-CoA hydratase / 3-hydroxybutyryl-CoA epimerase: MA3_02710.
* 10-Formyltetrahydrofolate <=> 5,10-Methenyltetrahydrofolate. 5,10-Methenyltetrahydrofolate + H2O <=> 10-Formyltetrahydrofolate + H+ (R01655, EC 3.5.4.9). Catalysed by methylenetetrahydrofolate dehydrogenase (NADP+) / methenyltetrahydrofolate cyclohydrolase: MA3_02510.
* 5,10-Methenyltetrahydrofolate <=> 5,10-Methylenetetrahydrofolate. 5,10-Methylenetetrahydrofolate + NADP+ <=> 5,10-Methenyltetrahydrofolate + NADPH (R01220, EC 1.5.1.5). Catalysed by methylenetetrahydrofolate dehydrogenase (NADP+) / methenyltetrahydrofolate cyclohydrolase: MA3_02510.
* (2R)-3-Sulfolactate <=> 3-Sulfopyruvate. (2R)-3-Sulfolactate + NAD+ <=> 3-Sulfopyruvate + NADH + H+ (R07136, EC 1.1.1.37). Catalysed by malate dehydrogenase: MA3_01850.
* L-Aspartate <=> 4-Phospho-L-aspartate. ATP + L-Aspartate <=> ADP + 4-Phospho-L-aspartate (R00480, EC 2.7.2.4). Catalysed by aspartate kinase: MA3_03685.
* 4-Phospho-L-aspartate <=> L-Aspartate 4-semialdehyde. L-Aspartate 4-semialdehyde + Orthophosphate + NADP+ <=> 4-Phospho-L-aspartate + NADPH + H+ (R02291, EC 1.2.1.11). Catalysed by aspartate-semialdehyde dehydrogenase: MA3_01555.
* (Z)-But-2-ene-1,2,3-tricarboxylate <=> (2S,3R)-3-Hydroxybutane-1,2,3-tricarboxylate. (2S,3R)-3-Hydroxybutane-1,2,3-tricarboxylate <=> (Z)-But-2-ene-1,2,3-tricarboxylate + H2O (R04425, EC 4.2.1.99). Catalysed by aconitate hydratase A / 2-methylisocitrate dehydratase: MA3_03910.
* Pyruvate <=> Acetyl-CoA. Pyruvate + CoA + NAD+ <=> Acetyl-CoA + CO2 + NADH + H+ (R00209, EC 1.2.1.104). Catalysed by pyruvate dehydrogenase E1 component subunit alpha: MA3_01280; pyruvate dehydrogenase E1 component subunit beta: MA3_01285; dihydrolipoyl dehydrogenase: MA3_02260, MA3_03940; pyruvate dehydrogenase E2 component (dihydrolipoyllysine-residue acetyltransferase): MA3_02570.
* L-Glutamate <=> 2-Oxoglutarate. L-Glutamate + NAD+ + H2O <=> 2-Oxoglutarate + Ammonia + NADH + H+ (R00243, EC 1.4.1.2). Catalysed by glutamate dehydrogenase: MA3_03715.
* 2-Oxoglutarate <=> Succinyl-CoA. 2-Oxoglutarate + CoA + NAD+ <=> Succinyl-CoA + CO2 + NADH + H+ (R08549, EC 1.2.1.105). Catalysed by 2-oxoglutarate dehydrogenase E1 component: sucA (MA3_00880); dihydrolipoyl dehydrogenase: MA3_02260, MA3_03940; 2-oxoglutarate dehydrogenase E2 component (dihydrolipoamide succinyltransferase): MA3_00875.
* L-Glutamate <=> L-Glutamyl-tRNA(Glu). tRNA(Glu) + L-Glutamate + ATP <=> L-Glutamyl-tRNA(Glu) + Diphosphate + AMP (R05578, EC 6.1.1.17). Catalysed by glutamyl-tRNA synthetase: MA3_01600, gltX (MA3_03035).
* 5-Aminolevulinate <=> Porphobilinogen. 2 5-Aminolevulinate <=> Porphobilinogen + 2 H2O (R00036, EC 4.2.1.24). Catalysed by porphobilinogen synthase: MA3_02620.
* Porphobilinogen <=> Hydroxymethylbilane. 4 Porphobilinogen + H2O <=> Hydroxymethylbilane + 4 Ammonia (R00084, EC 2.5.1.61). Catalysed by hydroxymethylbilane synthase: hemC (MA3_02290).
* L-Serine <=> 5,10-Methylenetetrahydromethanopterin. L-Serine + 5,6,7,8-Tetrahydromethanopterin <=> 5,10-Methylenetetrahydromethanopterin + Glycine + H2O (R09099, EC 2.1.2.1). Catalysed by glycine hydroxymethyltransferase: glyA.
* 4-Hydroxybenzoate <=> Phenol. 4-Hydroxybenzoate <=> Phenol + CO2 (R01238, EC 4.1.1.61). Catalysed by flavin prenyltransferase: MA3_02630.
* L-Aspartate 4-semialdehyde <=> (2S,4S)-4-Hydroxy-2,3,4,5-tetrahydrodipicolinate. L-Aspartate 4-semialdehyde + Pyruvate <=> (2S,4S)-4-Hydroxy-2,3,4,5-tetrahydrodipicolinate + H2O (R10147, EC 4.3.3.7). Catalysed by 4-hydroxy-tetrahydrodipicolinate synthase: MA3_02110.
* 3-Hydroxypimeloyl-CoA <=> 3-Oxopimeloyl-CoA. 3-Hydroxypimeloyl-CoA + NAD+ <=> 3-Oxopimeloyl-CoA + NADH + H+ (R05305, EC 1.1.1.35). Catalysed by 3-hydroxyacyl-CoA dehydrogenase / enoyl-CoA hydratase / 3-hydroxybutyryl-CoA epimerase: MA3_02710.
* Ammonia <=> L-Glutamine. ATP + L-Glutamate + Ammonia <=> ADP + Orthophosphate + L-Glutamine (R00253, EC 6.3.1.2). Catalysed by glutamine synthetase: MA3_02415.
* 3'-Phosphoadenylyl sulfate <=> Adenylyl sulfate. 3'-Phosphoadenylyl sulfate + H2O <=> Adenylyl sulfate + Orthophosphate (R00508, EC 3.1.3.7). Catalysed by 3'(2'), 5'-bisphosphate nucleotidase: MA3_01460.
* UDP-glucose <=> UDP-glucuronate. UDP-glucose + H2O + 2 NAD+ <=> UDP-glucuronate + 2 NADH + 2 H+ (R00286, EC 1.1.1.22). Catalysed by UDPglucose 6-dehydrogenase: MA3_03815.
* N-Succinyl-LL-2,6-diaminoheptanedioate <=> LL-2,6-Diaminoheptanedioate. N-Succinyl-LL-2,6-diaminoheptanedioate + H2O <=> Succinate + LL-2,6-Diaminoheptanedioate (R02734, EC 3.5.1.18). Catalysed by succinyl-diaminopimelate desuccinylase: MA3_04275.
* LL-2,6-Diaminoheptanedioate <=> meso-2,6-Diaminoheptanedioate (R02735, EC 5.1.1.7). Catalysed by diaminopimelate epimerase: dapF (MA3_02040).
* D-Allose 6-phosphate <=> D-Allulose 6-phosphate (R09030, EC 5.3.1.6). Catalysed by ribose 5-phosphate isomerase B: MA3_01470.
* (2E)-5-Methylhexa-2,4-dienoyl-CoA <=> 3-Hydroxy-5-methylhex-4-enoyl-CoA. (2E)-5-Methylhexa-2,4-dienoyl-CoA + H2O <=> 3-Hydroxy-5-methylhex-4-enoyl-CoA (R08093, EC 4.2.1.17). Catalysed by 3-hydroxyacyl-CoA dehydrogenase / enoyl-CoA hydratase / 3-hydroxybutyryl-CoA epimerase: MA3_02710.
* 3-Hydroxy-5-methylhex-4-enoyl-CoA <=> 5-Methyl-3-oxo-4-hexenoyl-CoA. 3-Hydroxy-5-methylhex-4-enoyl-CoA + NAD+ <=> 5-Methyl-3-oxo-4-hexenoyl-CoA + NADH + H+ (R08094, EC 1.1.1.35). Catalysed by 3-hydroxyacyl-CoA dehydrogenase / enoyl-CoA hydratase / 3-hydroxybutyryl-CoA epimerase: MA3_02710.
* 2,3,4,5-Tetrahydrodipicolinate <=> (2S,4S)-4-Hydroxy-2,3,4,5-tetrahydrodipicolinate. 2,3,4,5-Tetrahydrodipicolinate + NAD+ + H2O <=> (2S,4S)-4-Hydroxy-2,3,4,5-tetrahydrodipicolinate + NADH + H+ (R04198, EC 1.17.1.8). Catalysed by 4-hydroxy-tetrahydrodipicolinate reductase: MA3_00725.
* 2,3,4,5-Tetrahydrodipicolinate <=> (2S,4S)-4-Hydroxy-2,3,4,5-tetrahydrodipicolinate. 2,3,4,5-Tetrahydrodipicolinate + NADP+ + H2O <=> (2S,4S)-4-Hydroxy-2,3,4,5-tetrahydrodipicolinate + NADPH + H+ (R04199, EC 1.17.1.8). Catalysed by 4-hydroxy-tetrahydrodipicolinate reductase: MA3_00725.
* 2,3,4,5-Tetrahydrodipicolinate <=> N-Succinyl-2-L-amino-6-oxoheptanedioate. Succinyl-CoA + 2,3,4,5-Tetrahydrodipicolinate + H2O <=> CoA + N-Succinyl-2-L-amino-6-oxoheptanedioate (R04365, EC 2.3.1.117). Catalysed by 2,3,4,5-tetrahydropyridine-2,6-dicarboxylate N-succinyltransferase: dapD (MA3_00960).

## Other genes on the map
* MA3_00990: adrenodoxin [K04755]

## Modules complete in this genome
* Phosphate acetyltransferase-acetate kinase pathway, acetyl-CoA => acetate (M00579)
* CAM (Crassulacean acid metabolism), light (M00169)
